One subsystem of Lactobacillus delbrueckii subsp. bulgaricus (Tjmoutinho/Lactobacillus), a genome-scale metabolic model of Lactobacillus delbrueckii subsp. bulgaricus: 15 reactions and 20 genes.
The model file names no subsystems; reactions are grouped by the subsystem or pathway that their identifiers have in BiGG, VMH, KEGG or MetaCyc, so a group may be only a fragment of its pathway.

1. acetyl-CoA:L-serine O-acetyltransferase, EC 2.3.1.30
   Acetyl-CoA + L-Serine → CoA + O-Acetyl-L-serine  (cytosol)
   Genes: 1585_._15_._peg_._398

2. O3-acetyl-L-serine:hydrogen-sulfide 2-amino-2-carboxyethyltransferase, EC 2.5.1.47, 2.5.1.65
   H2S + O-Acetyl-L-serine → Acetate + L-Cysteine  (cytosol)
   Genes: 1585_._15_._peg_._1866

3. O-Acetyl-L-homoserine succinate-lyase (adding cysteine), EC 2.5.1.48
   L-Cysteine + O-Acetyl-L-homoserine ⇌ Acetate + H+ + Cystathionine  (cytosol)
   Genes: 1585_._15_._peg_._492

4. L-Cysteine hydrogen-sulfide-lyase (deaminating; pyruvate-forming), EC 4.1.99.1, 4.4.1.1, 4.4.1.28
   H2O + L-Cysteine → NH3 + Pyruvate + H+ + H2S  (cytosol)
   Genes: 1585_._15_._peg_._397

5. O4-succinyl-L-homoserine:hydrogen sulfide S-(3-amino-3-carboxypropyl)transferase, EC 2.5.1.-, 2.5.1.48
   H2S + O-Succinyl-L-homoserine → Succinate + Homocysteine  (cytosol)
   Genes: 1585_._15_._peg_._828 or 1585_._15_._peg_._829

6. S-Adenosyl-L-methionine:L-homocysteine S-methyltransferase, EC 2.1.1.10
   S-Adenosyl-L-methionine + Homocysteine → S-Adenosyl-homocysteine + L-Methionine + H+  (cytosol)
   Genes: 1585_._15_._peg_._527 or 1585_._15_._peg_._575 or 1585_._15_._peg_._576

7. S-Adenosyl-L-homocysteine homocysteinylribohydrolase, EC 3.2.2.9
   H2O + S-Adenosyl-homocysteine ⇌ Adenine + S-Ribosylhomocysteine  (cytosol)
   Genes: 1585_._15_._peg_._46 and 1585_._15_._peg_._46

8. Methylthioadenosine methylthioribohydrolase, EC 3.2.2.16, 3.2.2.9
   H2O + 5-Methylthioadenosine ⇌ Adenine + 5-Methylthio-D-ribose  (cytosol)
   Genes: 1585_._15_._peg_._46 and 1585_._15_._peg_._46

9. 5-Methyltetrahydropteroyltri-L-glutamate:L-homocysteine S-methyltransferase, EC 2.1.1.14
   Homocysteine + 5-Methyltetrahydropteroyltri-L-glutamate ⇌ L-Methionine + Tetrahydropteroyltri-L-glutamate  (cytosol)
   Genes: 1585_._15_._peg_._392

10. ATP:L-methionine S-adenosyltransferase, EC 2.5.1.6
   H2O + ATP + L-Methionine → Phosphate + PPi + S-Adenosyl-L-methionine + H+  (cytosol)
   Genes: 1585_._15_._peg_._1499

11. O-acetyl-L-homoserine:hydrogen sulfide S-(3-amino-3-carboxypropyl)transferase, EC 2.5.1.49, 4.2.99.10
   H2S + O-Acetyl-L-homoserine → Acetate + Homocysteine  (cytosol)
   Genes: 1585_._15_._peg_._828 or 1585_._15_._peg_._829

12. O-acetyl-L-homoserine acetate-lyase (L-homocysteine forming)
   H2S2O3 + O-Acetyl-L-homoserine + trdrd → Acetate + H+ + Sulfite + Homocysteine + trdox  (cytosol)
   Genes: 1585_._15_._peg_._828 or 1585_._15_._peg_._829

13. 3-Mercaptolactate:NAD+ oxidoreductase, EC 1.1.1.27
   NAD + 3-Mercaptolactate ⇌ NADH + H+ + Mercaptopyruvate  (cytosol)
   Genes: 1585_._15_._peg_._1850 or 1585_._15_._peg_._703

14. Succinyl-CoA:L-homoserine O-succinyltransferase, EC 2.3.1.46
   Succinyl-CoA + L-Homoserine → CoA + O-Succinyl-L-homoserine  (cytosol)
   Genes: 1585_._15_._peg_._1551 or 1585_._15_._peg_._1552 or 1585_._15_._peg_._1553 or 1585_._15_._peg_._1865 or 1585_._15_._peg_._1887 or 1585_._15_._peg_._517

15. O-Succinyl-L-homoserine succinate-lyase (deaminating; 2-oxobutanoate-forming), EC 2.5.1.48, 4.3.1.-
   H2O + O-Succinyl-L-homoserine → NH3 + Succinate + H+ + 2-Oxobutyrate  (cytosol)
   Genes: 1585_._15_._peg_._492

Genes: 1585_._15_._peg_._398, 1585_._15_._peg_._46, 1585_._15_._peg_._527, 1585_._15_._peg_._575, 1585_._15_._peg_._576, 1585_._15_._peg_._1866, 1585_._15_._peg_._828, 1585_._15_._peg_._829, 1585_._15_._peg_._392, 1585_._15_._peg_._397, 1585_._15_._peg_._1499, 1585_._15_._peg_._492, 1585_._15_._peg_._1850, 1585_._15_._peg_._703, 1585_._15_._peg_._1551, 1585_._15_._peg_._1552, 1585_._15_._peg_._1553, 1585_._15_._peg_._1865, 1585_._15_._peg_._1887, 1585_._15_._peg_._517

Subsystem: Cysteine and methionine metabolism